Tyrosine metabolism in Mycobacterium kubicae
Subsystem of 120959.22 (emmamglass/ProbioticsAndWomensHealth), a genome-scale metabolic model of Mycobacterium kubicae. It holds 21 reactions and 30 genes.
The model file names no subsystems; reactions are grouped by the subsystem or pathway that their identifiers have in BiGG, VMH, KEGG or MetaCyc, so a group may be only a fragment of its pathway.
Gene identifiers with a prefix, such as eba:ebA5613, appear to be sequence matches in KEGG and can belong to other species.

1. Gentisate:oxygen 1,2-oxidoreductase (decyclizing), EC 1.13.11.4
   Gentisate + O2 => Maleylpyruvate + H+  (cytosol)
   Genes: eba:ebA5613

2. 3-Maleylpyruvate cis-trans-isomerase, EC 5.2.1.2, 5.2.1.4
   Maleylpyruvate <=> 3-Fumarylpyruvate  (cytosol)
   Genes: arn:CGK93_10530 or krs:EQG70_06365 or orn:DV701_12590

3. 3-Fumarylpyruvate Fumarylhydrolase, EC 3.7.1.-, 3.7.1.20, 3.7.1.5
   3-Fumarylpyruvate + H2O => Pyruvate + H+ + Fumarate  (cytosol)
   Genes: rain:Rai3103_09340

4. Adrenaline Oxidase, EC 1.4.3.4
   L-Adrenaline + H2O + O2 => 3,4-Dihydroxymandelaldehyde + H2O2 + Methanamine  (cytosol)
   Genes: scya:EJ357_38210 or mcx:BN42_41214 or mia:OCU_11590

5. 3,4-Dihydroxyphenylglycolaldehyde Reductase, EC 1.1.1.1
   NADH + H+ + 3,4-Dihydroxymandelaldehyde <=> 3,4-Dihydroxyphenylethyleneglycol + NAD  (cytosol)
   Genes: gpo:GPOL_c28920 or mlo:mlr1178 or pact:CA264_20025 or rpb:RPB_1148 or mmi:MMAR_2782 or mdx:BTO20_12475 or acac:EYQ97_13520 or rrz:CS378_05535 or mit:OCO_22960 or esi:Exig_1536 or lbj:LBJ_2359 or aau:AAur_1866 or mce:MCAN_01681 or mit:OCO_26870 or bts:Btus_1061 or mfj:MFLOJ_41770

6. S-Adenosyl-L-methionine:catechol O-methyltransferase, EC 2.1.1.6
   S-Adenosyl-L-methionine + 3,4-Dihydroxyphenylethyleneglycol <=> 3-Methoxy-4-hydroxyphenylethyleneglycol + S-Adenosyl-homocysteine + H+  (cytosol)
   Genes: mxe:MYXE_26640 or mia:OCU_29030

7. Adrenaline O-Methyltransferase, EC 2.1.1.6
   S-Adenosyl-L-methionine + L-Adrenaline <=> S-Adenosyl-homocysteine + H+ + L-Metanephrine  (cytosol)
   Genes: mxe:MYXE_26640 or mia:OCU_29030

8. S-Adenosyl-L-methionine:catechol O-methyltransferase, EC 2.1.1.6
   Dihydroxymandelic acid + S-Adenosyl-L-methionine <=> Vanillylmandelic acid + S-Adenosyl-homocysteine + H+  (cytosol)
   Genes: mxe:MYXE_26640 or mia:OCU_29030

9. RXN6666-7, EC 2.1.1.6
   S-Adenosyl-L-methionine + Dopamine <=> S-Adenosyl-homocysteine + H+ + 3-Methoxytyramine  (cytosol)
   Genes: mxe:MYXE_26640 or mia:OCU_29030

10. S-Adenosyl-L-methionine:catechol O-methyltransferase, EC 2.1.1.25, 2.1.1.6
   Homoprotocatechuate + S-Adenosyl-L-methionine <=> Homovanillate + S-Adenosyl-homocysteine + H+  (cytosol)
   Genes: mxe:MYXE_26640 or mia:OCU_29030

11. Noradrenaline O-Methyltransferase, EC 2.1.1.6
   S-Adenosyl-L-methionine + Arterenol <=> S-Adenosyl-homocysteine + H+ + L-Normetanephrine  (cytosol)
   Genes: mxe:MYXE_26640 or mia:OCU_29030

12. Normetanephrine Oxidase, EC 1.4.3.4
   L-Normetanephrine + H2O + O2 => 3-Methoxy-4-hydroxyphenylglycolaldehyde + NH3 + H2O2  (cytosol)
   Genes: scya:EJ357_38210 or mcx:BN42_41214 or mia:OCU_11590

13. 3-Methoxytyramine:Oxygen Oxidoreductase (Deaminating) (Copper-Containing), EC 1.4.3.4
   3-Methoxytyramine + H2O + O2 => 3-Methoxy-4-hydroxyphenylacetaldehyde + NH3 + H2O2  (cytosol)
   Genes: scya:EJ357_38210 or mcx:BN42_41214 or mia:OCU_11590

14. Metanephrine Oxidase, EC 1.4.3.4
   L-Metanephrine + H2O + O2 => H2O2 + Methanamine + 3-Methoxy-4-hydroxyphenylglycolaldehyde  (cytosol)
   Genes: scya:EJ357_38210 or mcx:BN42_41214 or mia:OCU_11590

15. 4-(2-Aminoethyl)-1,2-benzenediol:oxygen, EC 1.4.3.21, 1.4.3.4, 1.4.3.6
   Dopamine + H2O + O2 => Protocatechuatealdehyde + NH3 + H2O2  (cytosol)
   Genes: scya:EJ357_38210 or mcx:BN42_41214 or mia:OCU_11590

16. Tyramine:oxygen oxidoreductase(deaminating)(flavin-containing), EC 1.4.3.21, 1.4.3.4, 1.4.3.6
   Tyramine + H2O + O2 => 4-Hydroxyphenylacetaldehyde + NH3 + H2O2  (cytosol)
   Genes: scya:EJ357_38210 or mcx:BN42_41214 or mia:OCU_11590

17. Noradrenaline Oxidase, EC 1.4.3.4
   Arterenol + H2O + O2 => NH3 + H2O2 + 3,4-Dihydroxymandelaldehyde  (cytosol)
   Genes: scya:EJ357_38210 or mcx:BN42_41214 or mia:OCU_11590

18. 3,4-Dihydroxy-L-Phenylalanine:Oxygen 4,5-Oxidoreductase (Recyclizing), EC 1.13.11.-, 1.13.11.29
   L-Dopa + O2 => 4-(L-Alanin-3-yl)-2-hydroxy-cis,cis-muconate 6-semialdehyde + H+  (cytosol)
   Genes: mtv:RVBD_0781

19. Homogentisate 1,2-dioxygenase, EC 1.13.11.5
   Homogentisate + O2 => 4-Maleylacetoacetate + H+  (cytosol)
   Genes: mfj:MFLOJ_19930 or mmal:CKJ54_18395

20. 5-Oxopent-3-ene-1,2,5-tricarboxylate carboxy-lyase, EC 4.1.1.68
   5-Carboxy-2-oxohept-3-enedioate + H+ => 2-Hydroxyhepta-2,4-dienedioate + CO2  (cytosol)
   Genes: sti:Sthe_2803

21. rxn02885, EC 5.3.2.M1, 5.3.3.-
   2-Oxohept-3-enedioate <=> 2-Hydroxyhepta-2,4-dienedioate  (cytosol)
   Genes: sti:Sthe_2803

Genes: eba:ebA5613, arn:CGK93_10530, krs:EQG70_06365, orn:DV701_12590, rain:Rai3103_09340, scya:EJ357_38210, mcx:BN42_41214, mia:OCU_11590, gpo:GPOL_c28920, mlo:mlr1178, pact:CA264_20025, rpb:RPB_1148, mmi:MMAR_2782, mdx:BTO20_12475, acac:EYQ97_13520, rrz:CS378_05535, mit:OCO_22960, esi:Exig_1536, lbj:LBJ_2359, aau:AAur_1866, mce:MCAN_01681, mit:OCO_26870, bts:Btus_1061, mfj:MFLOJ_41770, mtv:RVBD_0781, mfj:MFLOJ_19930, mmal:CKJ54_18395, mxe:MYXE_26640, mia:OCU_29030, sti:Sthe_2803